Path2Models BMID000000140259: Citrate cycle (TCA cycle)
Organism: Bacillus amyloliquefaciens LL3
26 reactions and 31 genes.
The model assigns no subsystems; reactions are grouped by the KEGG pathway of their KEGG reaction, so a group may be only a fragment of its pathway. Arrows are two-way because the pipeline did not curate directions.

- H(+) + oxalatosuccinate(3-) <-> CO(2) + 2-oxoglutarate in the intracellular. oxalosuccinate carboxy-lyase (2-oxoglutarate-forming) (EC 1.1.1.41, 1.1.1.42, 4.1.1.-), encoded by LL3_03001.
- 2 H(+) + 2-oxoglutarate + Thiamine diphosphate <-> CO(2) + 3-Carboxy-1-hydroxypropyl-ThPP in the intracellular. R00621 (EC 1.2.4.2), encoded by LL3_02109 or LL3_00840 or LL3_01567 or LL3_02108 or LL3_02592.
- [Dihydrolipoyllysine-residue succinyltransferase] S-succinyldihydrolipoyllysine + Thiamine diphosphate <-> 3-Carboxy-1-hydroxypropyl-ThPP + Enzyme N6-(lipoyl)lysine in the intracellular. R03316 (EC 1.2.4.2), encoded by LL3_02109 or LL3_00840 or LL3_01567 or LL3_02108 or LL3_02592.
- H(+) + [Dihydrolipoyllysine-residue acetyltransferase] S-acetyldihydrolipoyllysine + Thiamine diphosphate <-> 2-Hydroxyethyl-ThPP + Enzyme N6-(lipoyl)lysine in the intracellular. R03270 (EC 1.2.4.1), encoded by LL3_00837 or LL3_00838 or LL3_01564 or LL3_01565 or LL3_00839 or LL3_00840 or LL3_01566 or LL3_01567 or LL3_02592.
- H(+) + H(+) + pyruvate + Thiamine diphosphate <-> CO(2) + 2-Hydroxyethyl-ThPP in the intracellular. pyruvate:thiamin diphosphate acetaldehydetransferase (decarboxylating) (EC 1.2.4.1, 2.2.1.6, 4.1.1.1), encoded by LL3_00837 or LL3_00838 or LL3_01564 or LL3_01565 or LL3_02917 or LL3_02918 or LL3_03742 or LL3_00839 or LL3_00840 or LL3_01566 or LL3_01567 or LL3_02592.
- CO(2) + ADP + phosphoenolpyruvate <-> ATP + oxaloacetate in the intracellular. ATP:oxaloacetate carboxy-lyase (transphosphorylating;phosphoenolpyruvate-forming) (EC 4.1.1.49), encoded by LL3_03135.
- H2O + acetyl-CoA(4-) + oxaloacetate <-> H(+) + CoA + citrate in the intracellular. acetyl-CoA:oxaloacetate C-acetyltransferase (thioester-hydrolysing) (EC 2.3.3.1, 2.3.3.3, 4.1.3.7), encoded by LL3_01026 or LL3_02600 or LL3_03002.
- H2O + cis-aconitate(3-) <-> citrate in the intracellular. citrate hydro-lyase (cis-aconitate-forming) (EC 4.2.1.3, 4.2.1.4), encoded by LL3_01972.
- CoA + citrate + ATP <-> acetyl-CoA(4-) + oxaloacetate + ADP + phosphate in the intracellular. acetyl-CoA:oxaloacetate C-acetyltransferase [(pro-S)-carboxymethyl-forming, ADP-phosphorylating] (EC 2.3.3.8, 4.1.3.6), encoded by LL3_01026 or LL3_02600 or LL3_03002.
- dihydrolipoylprotein + acetyl-CoA(4-) <-> CoA + [Dihydrolipoyllysine-residue acetyltransferase] S-acetyldihydrolipoyllysine in the intracellular. acetyl-CoA:enzyme N6-(dihydrolipoyl)lysine S-acetyltransferase (EC 2.3.1.12), encoded by LL3_00839 or LL3_01566 or LL3_00837 or LL3_00838 or LL3_00840 or LL3_01564 or LL3_01565 or LL3_01567 or LL3_02592.
- H(+) + CO(2) + reduced ferredoxin + acetyl-CoA(4-) <-> CoA + oxidized ferredoxin + pyruvate in the intracellular. pyruvate:ferredoxin 2-oxidoreductase (CoA-acetylating) (EC 1.2.7.-, 1.2.7.1), encoded by LL3_00837 or LL3_00838 or LL3_00839 or LL3_00840 or LL3_01564 or LL3_01565 or LL3_01566 or LL3_01567 or LL3_02592.
- 2 H(+) + CO(2) + 2 reduced ferredoxin + succinyl-CoA(5-) <-> CoA + 2 oxidized ferredoxin + 2-oxoglutarate in the intracellular. 2-oxoglutarate:ferredoxin oxidoreductase (decarboxylating) (EC 1.2.7.3), encoded by LL3_00840 or LL3_01567 or LL3_02108 or LL3_02109 or LL3_02592.
- NAD(+) + isocitrate(3-) <-> NADH(2-) + CO(2) + 2-oxoglutarate in the intracellular. Isocitrate:NAD+ oxidoreductase (decarboxylating) (EC 1.1.1.286, 1.1.1.41), encoded by LL3_03001.
- H(+) + oxaloacetate + GTP <-> CO(2) + GDP(2-) + phosphoenolpyruvate in the intracellular. GTP:oxaloacetate carboxy-lyase (adding GTP;phosphoenolpyruvate-forming) (EC 4.1.1.32), encoded by LL3_03135.
- H(+) + CO(2) + phosphoenolpyruvate + IDP <-> ITP(3-) + oxaloacetate in the intracellular. ITP:oxaloacetate carboxy-lyase (adding ITP; phosphoenolpyruvate-forming) (EC 4.1.1.32, 4.1.1.49), encoded by LL3_03135.
- H(+) + phosphate + IDP + succinyl-CoA(5-) <-> CoA + succinate(2-) + ITP(3-) in the intracellular. Succinate:CoA ligase (IDP-forming) (EC 6.2.1.4), encoded by LL3_01768 or LL3_01769.
- ADP + phosphate + succinyl-CoA(5-) <-> CoA + succinate(2-) + ATP in the intracellular. Succinate:CoA ligase (ADP-forming) (EC 6.2.1.4, 6.2.1.5), encoded by LL3_01768 or LL3_01769.
- H(+) + CoA + succinate(2-) + GTP <-> GDP(2-) + phosphate + succinyl-CoA(5-) in the intracellular. Succinate:CoA ligase (GDP-forming) (EC 6.2.1.4), encoded by LL3_01768 or LL3_01769.
- dihydrolipoylprotein + succinyl-CoA(5-) <-> CoA + [Dihydrolipoyllysine-residue succinyltransferase] S-succinyldihydrolipoyllysine in the intracellular. succinyl-CoA:enzyme N6-(dihydrolipoyl)lysine S-succinyltransferase (EC 2.3.1.61), encoded by LL3_02108 or LL3_00840 or LL3_01567 or LL3_02109 or LL3_02592.
- succinate(2-) + Ubiquinone <-> Ubiquinol + fumarate(2-) in the intracellular. Succinate:ubiquinone oxidoreductase (EC 1.3.5.1), encoded by LL3_02931 or LL3_02932 or LL3_02933.
- H2O + fumarate(2-) <-> (S)-malate in the intracellular. (S)-malate hydro-lyase (fumarate-forming) (EC 4.2.1.2), encoded by LL3_03426.
- H(+) + NADH(2-) + oxaloacetate <-> NAD(+) + (S)-malate in the intracellular. (S)-malate:NAD+ oxidoreductase (EC 1.1.1.299, 1.1.1.37, 1.1.1.38), encoded by LL3_03000.
- H(+) + NADH(2-) + Enzyme N6-(lipoyl)lysine <-> dihydrolipoylprotein + NAD(+) in the intracellular. enzyme N6-(dihydrolipoyl)lysine:NAD+ oxidoreductase (EC 1.8.1.4), encoded by LL3_00840 or LL3_01567 or LL3_02592 or LL3_02108 or LL3_02109 or LL3_02589 or LL3_02590 or LL3_02591 or LL3_00837 or LL3_00838 or LL3_00839 or LL3_01564 or LL3_01565 or LL3_01566.
- pyruvate + ATP + bicarbonate <-> H(+) + oxaloacetate + ADP + phosphate in the intracellular. Pyruvate:carbon-dioxide ligase (ADP-forming) (EC 6.4.1.1), encoded by LL3_01641.
- H(+) + oxalatosuccinate(3-) + NADPH <-> NADP(+) + isocitrate(3-) in the intracellular. Isocitrate:NADP+ oxidoreductase (EC 1.1.1.42), encoded by LL3_03001.
- H2O + cis-aconitate(3-) <-> isocitrate(3-) in the intracellular. isocitrate hydro-lyase (cis-aconitate-forming) (EC 4.2.1.3), encoded by LL3_01972.